Fluorobenzoate degradation in Klebsiella pneumoniae subsp pneumoniae DSM 30104
Subsystem of AGORA2 Klebsiella pneumoniae subsp pneumoniae DSM 30104, a genome-scale metabolic model of Klebsiella pneumoniae subsp pneumoniae DSM 30104, version 2.01. It holds 8 reactions and 2 genes.
Reactions are grouped by the subsystem they have in other AGORA2 strains.

reaction | equation | compartment | EC | gene rule | PMID
2FBZOR: 2-fluorobenzoate,NADH:oxygen oxidoreductase (1,2-hydroxylating) | 2-Fluorobenzoate + H+ + NADH + O2 -> 2-Fluorocyclohexadiene-cis,cis-1,2-diol-1-carboxylate + NAD+ | cytoplasm | - | WP_004151769.1 | -
2FBZTOR: 2-fluorobenzoate,NADH:oxygen oxidoreductase (1,2-hydroxylating) | 2-Fluorobenzoate + H+ + NADH + O2 -> 6-Fluorocyclohexadiene-cis,cis-1,2-diol-1-carboxylate + NAD+ | cytoplasm | - | WP_004151769.1 | -
3FBZOR: 3-fluorobenzoate,NADH:oxygen oxidoreductase (1,2-hydroxylating) | 3-Fluorobenzoate + H+ + NADH + O2 -> 3-Fluorocyclohexadiene-cis,cis-1,2-diol-1-carboxylate + NAD+ | cytoplasm | - | WP_004151769.1 | -
3FCHDCOR: 3-fluorocyclohexadiene-cis,cis-1,2-diol-1-carboxylate:NAD+oxidoreductase (decarboxylating) | 3-Fluorocyclohexadiene-cis,cis-1,2-diol-1-carboxylate + NAD+ -> 3-Fluorocatechol + CO2 + NADH | cytoplasm | - | WP_019705367.1 | -
3FBZTOR: 3-fluorobenzoate,NADH:oxygen oxidoreductase (1,2-hydroxylating) | 3-Fluorobenzoate + H+ + NADH + O2 -> 5-Fluorocyclohexadiene-cis,cis-1,2-diol-1-carboxylate + NAD+ | cytoplasm | - | WP_004151769.1 | -
5FCHDCOR: 5-Fluorocyclohexadiene-cis,cis-1,2-diol-1-carboxylate:NAD+oxidoreductase (decarboxylating) | 5-Fluorocyclohexadiene-cis,cis-1,2-diol-1-carboxylate + NAD+ <-> 4-Fluorocatechol + CO2 + NADH | cytoplasm | - | WP_019705367.1 | -
4FCHDCOR: 4-fluorocyclohexadiene-cis,cis-1,2-diol-1-carboxylate:NAD+oxidoreductase (decarboxylating) | 4-Fluorocyclohexadiene-cis,cis-1,2-diol-1-carboxylate + NAD+ <-> 4-Fluorocatechol + CO2 + NADH | cytoplasm | - | WP_019705367.1 | -
4FBZOR: 4-fluorobenzoate,NADH:oxygen oxidoreductase (1,2-hydroxylating) | 4-Fluorobenzoate + H+ + NADH + O2 -> 4-Fluorocyclohexadiene-cis,cis-1,2-diol-1-carboxylate + NAD+ | cytoplasm | - | WP_004151769.1 | -

Genes: WP_004151769.1, WP_019705367.1